AGORA2 Streptococcus mutans NLML9: Valine, leucine, and isoleucine metabolism
Organism: Streptococcus mutans NLML9
27 reactions and 21 genes.

1. acyl-CoA dehydrogenase (Isobutiryl-CoA) (ACOADH2), EC 1.3.8.1
   2 isobutyryl-CoA(4-) + O2 → 2 2-Methylprop-2-enoyl-CoA + 2 Water  (cytosol)
   Genes: SMU72_RS04910

2. dihydroxy-acid dehydratase (2,3-dihydroxy-3-methylbutanoate) (DHAD1), EC 4.2.1.9
   (R)-2,3-Dihydroxy-3-methylbutanoate → 3-methyl-2-oxobutanoate + Water  (cytosol)
   Genes: 857127.3.135.peg

3. 3-methyl-2-oxobutanoate synthase (3MOBS), EC 2.3.3.13, 4.1.3.12
   3-Carboxy-3-hydroxy-4-methylpentanoate + Coenzyme A + proton ⇌ 3-methyl-2-oxobutanoate + Acetyl-CoA + Water  (cytosol)
   Genes: 857127.3.1577.peg

4. Valine Transaminase (VALTA), EC 2.6.1.42, 2.6.1.6
   2-Oxoglutarate + L-valine ⇌ 3-methyl-2-oxobutanoate + L-glutamate  (cytosol)
   Genes: 857127.3.1776_18.peg

5. Isoleucine Transaminase (ILETA), EC 2.6.1.42
   2-Oxoglutarate + L-isoleucine ⇌ 3-methyl-2-oxopentanoate + L-glutamate  (cytosol)
   Genes: 857127.3.1776_18.peg

6. 2-oxoisovalerate dehydrogenase (acylating; 3-methyl-2-oxopentanoate) (OIVD3), EC 1.2.1.25
   3-methyl-2-oxopentanoate + Coenzyme A + Nicotinamide adenine dinucleotide → 2-methylbutanoyl-CoA(4-) + Carbon dioxide + Nicotinamide adenine dinucleotide - reduced  (cytosol)

7. (S)-2-methylbutanoyl-CoA:oxygen 2,3-oxidoreductase (ACOAD20), EC 1.3.8.1
   2 2-methylbutanoyl-CoA(4-) + O2 → 2 2-methylcrotonoyl-CoA(4-) + 2 Water  (cytosol)
   Genes: SMU72_RS04910

8. Leucine Transaminase (LEUTA), EC 2.6.1.42, 2.6.1.6, 2.6.1.67
   2-Oxoglutarate + L-leucine ⇌ 4-methyl-2-oxopentanoate + L-glutamate  (cytosol)
   Genes: 857127.3.1776_18.peg

9. 2-oxoisovalerate dehydrogenase (acylating; 4-methyl-2-oxopentaoate) (OIVD1r), EC 1.2.1.25
   4-methyl-2-oxopentanoate + Coenzyme A + Nicotinamide adenine dinucleotide ⇌ Carbon dioxide + Isovaleryl-CoA + Nicotinamide adenine dinucleotide - reduced  (cytosol)

10. (2R,3S)-3-methylmalate:NAD+ oxidoreductase (IPMD2)
   D-erythro-3-Methylmalate + Nicotinamide adenine dinucleotide → 2-Oxobutanoate + Carbon dioxide + Nicotinamide adenine dinucleotide - reduced  (cytosol)
   Genes: 857127.3.1578.peg

11. (S)-2-Aceto-2-hydroxybutanoate pyruvate-lyase (carboxylating) (ACHBPL), EC 2.2.1.6
   2-Oxobutanoate + Hydroxy ethyl Thiamin diphosphate ⇌ (S)-2-Aceto-2-hydroxybutanoate + Thiamine diphosphate  (cytosol)
   Genes: 857127.3.1685_7.peg or 857127.3.1686_6.peg

12. (S)-2-Aceto-2-hydroxybutanoate isomerase (2AHBUTI), EC 1.1.1.86, 5.4.99.3
   (S)-2-Aceto-2-hydroxybutanoate ⇌ (R)-3-Hydroxy-3-methyl-2-oxopentanoate  (cytosol)
   Genes: (SMU72_RS01370 or ilvC) or (SMU72_RS01370 or ilvC)

13. (R)-2,3-Dihydroxy-3-methylpentanoate:NADP+ oxidoreductase (23DHMPO), EC 1.1.1.86
   (R)-2,3-Dihydroxy-3-methylpentanoate + Nicotinamide adenine dinucleotide phosphate ⇌ (R)-3-Hydroxy-3-methyl-2-oxopentanoate + proton + Nicotinamide adenine dinucleotide phosphate - reduced  (cytosol)
   Genes: (SMU72_RS01370 or ilvC) or (ilvC or SMU72_RS01370)

14. ketol-acid reductoisomerase (2-Acetolactate) (KARA2), EC 1.1.1.86
   (S)-2-Aceto-2-hydroxybutanoate + proton + Nicotinamide adenine dinucleotide phosphate - reduced ⇌ (R)-2,3-Dihydroxy-3-methylpentanoate + Nicotinamide adenine dinucleotide phosphate  (cytosol)
   Genes: 857127.3.1684.peg

15. Dihydroxy-acid dehydratase (2,3-dihydroxy-3-methylpentanoate) (DHAD2), EC 4.2.1.9
   (R)-2,3-Dihydroxy-3-methylpentanoate → 3-methyl-2-oxopentanoate + Water  (cytosol)
   Genes: 857127.3.135.peg

16. pyruvatethiamin diphosphate acetaldehydetransferase (ACLS_a), EC 2.2.1.6
   proton + Pyruvate + Thiamine diphosphate → Carbon dioxide + Hydroxy ethyl Thiamin diphosphate  (cytosol)
   Genes: ((ilvN or SMU72_RS01365) and SMU72_RS01360) or SMU72_RS01155 or (SMU72_RS08150 and SMU72_RS08155) or (WP_002287794.1 or I6L88_RS07820)

17. 2-Acetolactate pyruvate-lyase (carboxylating) (ACLS_b), EC 2.2.1.6
   (S)-2-Acetolactate + Thiamine diphosphate ⇌ Hydroxy ethyl Thiamin diphosphate + Pyruvate  (cytosol)
   Genes: 857127.3.1685_7.peg or 857127.3.1686_6.peg

18. acetolactate synthase (ACLS), EC 2.2.1.6
   proton + 2 Pyruvate → (S)-2-Acetolactate + Carbon dioxide  (cytosol)
   Genes: I6L88_RS07820 or WP_002287794.1

19. (S)-2-Acetolactate isomerase (ALACI), EC 5.4.99.3, 1.1.1.86
   (S)-2-Acetolactate ⇌ 2-Oxo-3-hydroxyisovalerate  (cytosol)
   Genes: 857127.3.1684.peg

20. ketol-acid reductoisomerase (2,3-dihydroxy-3-methylbutanoate) (KARA3), EC 1.1.1.86
   (R)-2,3-Dihydroxy-3-methylbutanoate + Nicotinamide adenine dinucleotide phosphate ⇌ 2-Oxo-3-hydroxyisovalerate + proton + Nicotinamide adenine dinucleotide phosphate - reduced  (cytosol)
   Genes: 857127.3.1684.peg

21. ketol-acid reductoisomerase (2,3-dihydroxy-3-methylbutanoate) (KARA1), EC 1.1.1.86
   (R)-2,3-Dihydroxy-3-methylbutanoate + Nicotinamide adenine dinucleotide phosphate ⇌ (S)-2-Acetolactate + proton + Nicotinamide adenine dinucleotide phosphate - reduced  (cytosol)
   Genes: 857127.3.1684.peg

22. Lipoamide synthase (LPAMS), EC 1.2.4.1
   S-Acetyldihydrolipoamide + Thiamine diphosphate → Hydroxy ethyl Thiamin diphosphate + lipoamide  (cytosol)
   Genes: SMU72_RS08150 and SMU72_RS08155

23. 3-isopropylmalate dehydrogenase (EC 1.1.1.85) (IPMDr)
   3-Carboxy-2-hydroxy-4-methylpentanoate + Nicotinamide adenine dinucleotide ⇌ 3-Carboxy-4-methyl-2-oxopentanoate + proton + Nicotinamide adenine dinucleotide - reduced  (cytosol)
   Genes: 857127.3.1578.peg

24. 2-Oxo-4-methyl-3-carboxypentanoate decarboxylation (OMCDC), EC 1.1.1.85
   3-Carboxy-4-methyl-2-oxopentanoate + proton → 4-methyl-2-oxopentanoate + Carbon dioxide  (cytosol)

25. 3-isopropylmalate dehydratase (IPPMIa), EC 4.2.1.33
   3-Carboxy-2-hydroxy-4-methylpentanoate ⇌ 2-Isopropylmaleate + Water  (cytosol)
   Genes: 857127.3.1579_15.peg or 857127.3.1580_16.peg

26. 2-isopropylmalate hydratase (IPPMIb), EC 4.2.1.33
   2-Isopropylmaleate + Water ⇌ 3-Carboxy-3-hydroxy-4-methylpentanoate  (cytosol)
   Genes: 857127.3.1579_15.peg or 857127.3.1580_16.peg

27. (2R,3S)-2-methylmalyl-CoA hydro-lyase (2-methylfumaryl-CoA-forming) (MMCOAHL)
   L-erythro-3-Methylmalyl-CoA ⇌ Water + proton + Mesaconyl-CoA  (cytosol)
   Genes: WP_002287335.1

Genes: SMU72_RS01370, ilvC, 857127.3.1577.peg, 857127.3.1685_7.peg, 857127.3.1686_6.peg, I6L88_RS07820, WP_002287794.1, ilvN, SMU72_RS01365, SMU72_RS01360, SMU72_RS01155, SMU72_RS08150, SMU72_RS08155, SMU72_RS04910, 857127.3.1684.peg, 857127.3.135.peg, 857127.3.1776_18.peg, 857127.3.1578.peg, 857127.3.1579_15.peg, 857127.3.1580_16.peg, WP_002287335.1